Glyoxylate and dicarboxylate metabolism in an organism or community that the file does not name
Subsystem of lane122s000519_bin.1.s (franciscozorrilla/soil_auxo), a genome-scale metabolic model of an organism or community that the file does not name. It holds 3 reactions and 3 genes.
The model file names no subsystems; reactions are grouped by the subsystem or pathway that their identifiers have in BiGG, VMH, KEGG or MetaCyc, so a group may be only a fragment of its pathway.

- Glycolate + O2 => Glyoxylate + Hydrogen peroxide in the cytosol. Glycolate oxidase (EC 1.1.3.15), encoded by NODE_9_length_121057_cov_11_453182_82.
- Glyoxylate + H2O + NAD+ => 2 H+ + NADH + Oxalate in the cytosol. Glyoxylate oxidase, encoded by NODE_28_length_46697_cov_10_209674_33.
- Glycine + H2O + O2 => Glyoxylate + Hydrogen peroxide + Ammonium in the cytosol. Glycine oxidase (EC 1.4.3.19, 1.4.3.3), encoded by NODE_29_length_46584_cov_7_705227_42.

Genes: NODE_28_length_46697_cov_10_209674_33, NODE_9_length_121057_cov_11_453182_82, NODE_29_length_46584_cov_7_705227_42